# De Novo Triacylglycerol Biosynthesis TG(16:0/18:1(9Z)/22:5(7Z,10Z,13Z,16Z,19Z)) (SMP0089250, PW090270)

Organism: Rattus norvegicus
Category: Metabolic

## Description
A triglyceride (TG, triacylglycerol, TAG, or triacylglyceride) is an ester derived from glycerol and three fatty acids. Triglycerides are the main constituents of body fat in humans and other animals, as well as vegetable fat. They are also present in the blood to enable the bidirectional transference of adipose fat and blood glucose from the liver, and are a major component of human skin oils (Wikipedia). De novo biosynthesis of triglycerides is also known as the phosphatidic acid pathway, and it is mainly associated with the liver and adipose tissue. All membrane-localized enzymes are coloured dark green in the image. First, dihydroxyacetone phosphate (or glycerone phosphate) from glycolysis is used by the cytosolic enzyme glycerol-3-phosphate dehydrogenase [NAD(+)] to synthesize sn-glycerol 3-phosphate. Second, the mitochondrial outer membrane enzyme glycerol-3-phosphate acyltransferase esterifies an acyl-group to the sn-1 position of sn-glycerol 3-phosphate to form 1-acyl-sn-glycerol 3-phosphate (lysophosphatidic acid or LPA). The next three steps are localized to the endoplasmic reticulum membrane. The enzyme 1-acyl-sn-glycerol-3-phosphate acyltransferase converts LPA into phosphatidic acid (1,2-diacyl-sn-glycerol 3-phosphate) by esterifying an acyl-group to the sn-2 position of the glycerol backbone. Next, magnesium-dependent phosphatidate phosphatase catalyzes the conversion of phosphatidic acid into diacylglycerol. Last, the enzyme diacylglycerol O-acyltransferase synthesizes triacylglycerol from diacylglycerol and a fatty acyl-CoA.

## Proteins
Glycerol-3-phosphate dehydrogenase [NAD(+)] (Gpd1l, D3ZAP9); Glycerol-3-phosphate acyltransferase 2, mitochondrial (Gpat2, D3ZI76); 1-acylglycerol-3-phosphate O-acyltransferase 1; Lipin 2; Diacylglycerol O-acyltransferase 1 (Dgat1, Q9ERM3)

## Metabolites
Clupanodonoyl-CoA; Coenzyme A; DG(16:0/18:1(9Z)/0:0); Dihydroxyacetone phosphate; Glycerol 3-phosphate; Hydrogen Ion; LPA(16:0/0:0); NAD; NADH; Oleoyl-CoA; PA(16:0/18:1(9Z)); Palmityl-CoA; Phosphate; TG(16:0/18:1(9Z)/22:5(7Z,10Z,13Z,16Z,19Z)); Water

## Reactions and transport
1. NADH + Dihydroxyacetone phosphate + Hydrogen Ion => NAD + Glycerol 3-phosphate; enzyme: Glycerol-3-phosphate dehydrogenase [NAD(+)], cytoplasmic (Gpd1l)
2. Palmityl-CoA + Glycerol 3-phosphate => Coenzyme A + LPA(16:0/0:0); enzyme: Glycerol-3-phosphate acyltransferase 2, mitochondrial (Gpat2)
3. Transport: LPA(16:0/0:0) [Mitochondrial Outer Membrane] => LPA(16:0/0:0) [Endoplasmic Reticulum Membrane]
4. Oleoyl-CoA + LPA(16:0/0:0) => Coenzyme A + PA(16:0/18:1(9Z)); enzyme: 1-acylglycerol-3-phosphate O-acyltransferase 1
5. PA(16:0/18:1(9Z)) + Water => DG(16:0/18:1(9Z)/0:0) + Phosphate; enzyme: Lipin 2
6. Clupanodonoyl-CoA + DG(16:0/18:1(9Z)/0:0) => Coenzyme A + TG(16:0/18:1(9Z)/22:5(7Z,10Z,13Z,16Z,19Z)); enzyme: Diacylglycerol O-acyltransferase (Dgat1)

## Linked pathways
Glycolysis via Dihydroxyacetone phosphate